One subsystem of Path2Models BMID000000141769, a genome-scale metabolic model of Acetobacter pasteurianus IFO 3283-32: 20 reactions and 16 genes.
The model assigns no subsystems; reactions are grouped by the KEGG pathway of their KEGG reaction, so a group may be only a fragment of its pathway. Arrows are two-way because the pipeline did not curate directions.

1. D-fructose-1,6-bisphosphate D-glyceraldehyde-3-phosphate-lyase (glycerone-phosphate-forming), EC 4.1.2.13
   D-fructofuranose 1,6-bisphosphate(4-) ⇌ D-glyceraldehyde 3-phosphate + glycerone phosphate  (intracellular)
   Genes: APA32_02600
   KEGG R01068, R01070

2. Sedoheptulose-7-phosphate:D-glyceraldehyde-3-phosphate glycolaldehyde transferase, EC 2.2.1.1
   sedoheptulose 7-phosphate(2-) + D-glyceraldehyde 3-phosphate ⇌ D-xylulose 5-phosphate(2-) + D-ribose 5-phosphate  (intracellular)
   Genes: APA32_00390 or APA32_23110
   KEGG R01641

3. ATP:D-ribose-5-phosphate diphosphotransferase, EC 2.7.6.1
   H(+) + AMP + 5-phosphoribosyl diphosphate ⇌ ATP + D-ribose 5-phosphate  (intracellular)
   Genes: APA32_04120
   KEGG R01049

4. D-ribose-5-phosphate aldose-ketose-isomerase, EC 5.3.1.20, 5.3.1.6
   D-ribulose 5-phosphate(2-) ⇌ D-ribose 5-phosphate  (intracellular)
   Genes: APA32_23160
   KEGG R01056

5. D-Ribose 1,5-phosphomutase, EC 5.4.2.2, 5.4.2.7
   alpha-D-ribose 1-phosphate(2-) ⇌ D-ribose 5-phosphate  (intracellular)
   Genes: APA32_15810
   KEGG R01057

6. D-Ribulose-5-phosphate 3-epimerase, EC 5.1.3.1
   D-xylulose 5-phosphate(2-) ⇌ D-ribulose 5-phosphate(2-)  (intracellular)
   Genes: APA32_08750
   KEGG R01529

7. 6-phospho-D-gluconate:NADP+ 2-oxidoreductase (decarboxylating), EC 1.1.1.-, 1.1.1.44
   CO(2) + D-ribulose 5-phosphate(2-) + NADPH ⇌ 6-phosphonatooxy-D-gluconate + NADP(+)  (intracellular)
   Genes: APA32_23130
   KEGG R01528

8. 6-Phospho-D-glucono-1,5-lactone lactonohydrolase, EC 3.1.1.31
   H2O + 6-O-phosphono-D-glucono-1,5-lactone ⇌ H(+) + 6-phosphonatooxy-D-gluconate  (intracellular)
   Genes: APA32_23150
   KEGG R02035

9. ATP:D-Gluconate 6-phosphotransferase, EC 2.7.1.12
   H(+) + 6-phosphonatooxy-D-gluconate + ADP ⇌ ATP + D-gluconate  (intracellular)
   Genes: APA32_23170
   KEGG R01737

10. D-Glucono-1,5-lactone lactonohydrolase, EC 3.1.1.17
   H2O + D-glucono-1,5-lactone ⇌ H(+) + D-gluconate  (intracellular)
   Genes: APA32_06170
   KEGG R01519

11. D-glucose-6-phosphate:NADP+ 1-oxidoreductase, EC 1.1.1.49
   H(+) + 6-O-phosphono-D-glucono-1,5-lactone + NADPH ⇌ NADP(+) + beta-D-glucose 6-phosphate(2-)  (intracellular)
   Genes: APA32_18870
   KEGG R00835, R02736

12. alpha-D-Glucose 6-phosphate ketol-isomerase, EC 5.1.3.15, 5.3.1.9
   alpha-D-glucose 6-phosphate(2-) ⇌ beta-D-glucose 6-phosphate(2-)  (intracellular)
   Genes: APA32_23120
   KEGG R02739

13. D-Fructose 6-phosphate:D-glyceraldehyde-3-phosphate glycolaldehyde transferase, EC 2.2.1.1
   D-xylulose 5-phosphate(2-) + D-erythrose 4-phosphate(2-) ⇌ D-glyceraldehyde 3-phosphate + beta-D-fructofuranose 6-phosphate(2-)  (intracellular)
   Genes: APA32_00390 or APA32_23110
   KEGG R01067, R01830

14. sedoheptulose-7-phosphate:D-glyceraldehyde-3-phosphate glyceronetransferase, EC 2.2.1.2
   D-erythrose 4-phosphate(2-) + beta-D-fructofuranose 6-phosphate(2-) ⇌ sedoheptulose 7-phosphate(2-) + D-glyceraldehyde 3-phosphate  (intracellular)
   Genes: APA32_23120
   KEGG R01827, R08575

15. D-Fructose-1,6-bisphosphate 1-phosphohydrolase, EC 3.1.3.11
   H2O + D-fructofuranose 1,6-bisphosphate(4-) ⇌ beta-D-fructofuranose 6-phosphate(2-) + phosphate  (intracellular)
   Genes: APA32_21350
   KEGG R00762, R04780

16. alpha-D-Glucose 6-phosphate ketol-isomerase, EC 5.3.1.9
   beta-D-fructofuranose 6-phosphate(2-) ⇌ alpha-D-glucose 6-phosphate(2-)  (intracellular)
   Genes: APA32_23120
   KEGG R02740

17. ATP:D-fructose-6-phosphate 1-phosphotransferase, EC 2.7.1.11
   H(+) + D-fructofuranose 1,6-bisphosphate(4-) + ADP ⇌ ATP + beta-D-fructofuranose 6-phosphate(2-)  (intracellular)
   Genes: APA32_21350
   KEGG R00756, R04779

18. ADP:D-fructose-6-phosphate 1-phosphotransferase, EC 2.7.1.146
   H(+) + AMP + D-fructofuranose 1,6-bisphosphate(4-) ⇌ ADP + beta-D-fructofuranose 6-phosphate(2-)  (intracellular)
   Genes: APA32_21350
   KEGG R05805, R09084

19. D-glucose:ubiquinone oxidoreductase, EC 1.1.5.2
   D-glucono-1,5-lactone + Ubiquinol ⇌ D-glucopyranose + Ubiquinone  (intracellular)
   Genes: APA32_06330 or APA32_14620
   KEGG R06620

20. D-glucose:acceptor 1-oxidoreductase, EC 1.1.99.10, 1.1.99.35
   AH2 + D-glucono-1,5-lactone ⇌ D-glucopyranose + an oxidized electron acceptor  (intracellular)
   Genes: APA32_06330 or APA32_14620
   KEGG R00305

Subsystem: Pentose phosphate pathway